Biosynthesis of nucleotide sugars - Reichenbachiella agarivorans
KEGG pathway rek01250
Organism: Reichenbachiella agarivorans (Prokaryotes > Bacteria > Bacteroidota > Reichenbachiella)
Derived from the reference map by orthology, which does not show that the pathway is active here.
Class: Pathway map

[dTDP-L-Rha biosynthesis, Glc-1P => dTDP-L-Rha (module M00793, complete in this genome)]
1. D-Glucose 1-phosphate => dTDP-glucose. dTTP + D-Glucose 1-phosphate <=> Diphosphate + dTDP-glucose (R02328, EC 2.7.7.24). Catalysed by glucose-1-phosphate thymidylyltransferase: rfbA (N6H18_06310).
2. dTDP-glucose => dTDP-4-oxo-6-deoxy-D-glucose. dTDP-glucose <=> dTDP-4-oxo-6-deoxy-D-glucose + H2O (R06513, EC 4.2.1.46). Catalysed by dTDP-glucose 4,6-dehydratase: N6H18_06300, rfbB (N6H18_09345).
3. dTDP-4-oxo-6-deoxy-D-glucose <=> dTDP-4-dehydro-beta-L-rhamnose (R06514, EC 5.1.3.13). Catalysed by dTDP-4-dehydrorhamnose 3,5-epimerase: N6H18_03095, rfbC (N6H18_06305).
4. dTDP-4-dehydro-beta-L-rhamnose => dTDP-L-rhamnose. dTDP-L-rhamnose + NADP+ <=> dTDP-4-dehydro-beta-L-rhamnose + NADPH + H+ (R02777, EC 1.1.1.133). Catalysed by dTDP-4-dehydrorhamnose reductase: N6H18_06720.

[GDP-Man biosynthesis, Fru-6P => GDP-Man (module M01000, complete in this genome)]
1. D-Fructose 6-phosphate <=> D-Mannose 6-phosphate. D-Mannose 6-phosphate <=> D-Fructose 6-phosphate (R00772, EC 5.3.1.8). Catalysed by mannose-6-phosphate isomerase: N6H18_09600.
2. D-Mannose 6-phosphate <=> D-Mannose 1-phosphate (R01818, EC 5.4.2.8). Catalysed by phosphomannomutase: glmM (N6H18_05045).
3. D-Mannose 1-phosphate => GDP-mannose. GTP + D-Mannose 1-phosphate <=> Diphosphate + GDP-mannose (R00885, EC 2.7.7.13). Catalysed by mannose-1-phosphate guanylyltransferase: N6H18_04480.

[UDP-Gal biosynthesis, Gal => UDP-Gal (module M00554, complete in this genome)]
1. alpha-D-Galactose => alpha-D-Galactose 1-phosphate. ATP + alpha-D-Galactose <=> ADP + alpha-D-Galactose 1-phosphate (R01092, EC 2.7.1.6). Catalysed by galactokinase: galK (N6H18_10050).
2. alpha-D-Galactose 1-phosphate => UDP-alpha-D-galactose. UDP-glucose + alpha-D-Galactose 1-phosphate <=> D-Glucose 1-phosphate + UDP-alpha-D-galactose (R00955, EC 2.7.7.12). Catalysed by UDPglucose--hexose-1-phosphate uridylyltransferase: N6H18_10060.

[UDP-GlcA/GalA biosynthesis, UDP-Glc => UDP-GlcA => UDP-GalA (module M00999, complete in this genome)]
1. UDP-glucose => UDP-glucuronate. UDP-glucose + H2O + 2 NAD+ <=> UDP-glucuronate + 2 NADH + 2 H+ (R00286, EC 1.1.1.22). Catalysed by UDPglucose 6-dehydrogenase: N6H18_09355.
2. UDP-glucuronate <=> UDP-D-galacturonate (R01385, EC 5.1.3.6). Catalysed by UDP-glucuronate 4-epimerase: N6H18_06315.

[UDP-MurNAc biosynthesis, Fru-6P => UDP-MurNAc (module M00995, partly present)]
1. D-Fructose 6-phosphate => D-Glucosamine 6-phosphate. L-Glutamine + D-Fructose 6-phosphate <=> L-Glutamate + D-Glucosamine 6-phosphate (R00768, EC 2.6.1.16). Catalysed by glutamine---fructose-6-phosphate transaminase (isomerizing): glmS (N6H18_03970).
2. D-Glucosamine 6-phosphate => alpha-D-Glucosamine 1-phosphate. Reaction R02060. No gene is listed for this step.
3. alpha-D-Glucosamine 1-phosphate => N-Acetyl-alpha-D-glucosamine 1-phosphate. Reaction R05332. No gene is listed for this step.
4. N-Acetyl-alpha-D-glucosamine 1-phosphate => UDP-N-acetyl-alpha-D-glucosamine. Reaction R00416. No gene is listed for this step.
5. UDP-N-acetyl-alpha-D-glucosamine => UDP-N-acetyl-3-(1-carboxyvinyl)-D-glucosamine. Phosphoenolpyruvate + UDP-N-acetyl-alpha-D-glucosamine <=> UDP-N-acetyl-3-(1-carboxyvinyl)-D-glucosamine + Orthophosphate (R00660, EC 2.5.1.7). Catalysed by UDP-N-acetylglucosamine 1-carboxyvinyltransferase: murA (N6H18_01890).
6. UDP-N-acetyl-3-(1-carboxyvinyl)-D-glucosamine => UDP-N-acetylmuramate. UDP-N-acetylmuramate + NAD+ <=> UDP-N-acetyl-3-(1-carboxyvinyl)-D-glucosamine + NADH + H+ (R03191, EC 1.3.1.98). Catalysed by UDP-N-acetylmuramate dehydrogenase: murB (N6H18_12265). Alternatively: UDP-N-acetylmuramate + NADP+ <=> UDP-N-acetyl-3-(1-carboxyvinyl)-D-glucosamine + NADPH + H+ (R03192, EC 1.3.1.98). Catalysed by UDP-N-acetylmuramate dehydrogenase: murB.

[UDP-Glc biosynthesis, Glc => UDP-Glc (module M00549, partly present)]
1. alpha-D-Glucose => alpha-D-Glucose 6-phosphate. ATP + alpha-D-Glucose <=> ADP + alpha-D-Glucose 6-phosphate (R01786, EC 2.7.1.2). Catalysed by glucokinase: N6H18_00230, N6H18_00715. Alternatively: Polyphosphate + alpha-D-Glucose <=> Polyphosphate + alpha-D-Glucose 6-phosphate (R02189, EC 2.7.1.63). Catalysed by polyphosphate glucokinase: N6H18_14550.
2. alpha-D-Glucose 6-phosphate => D-Glucose 1-phosphate. D-Glucose 1-phosphate <=> alpha-D-Glucose 6-phosphate (R00959, EC 5.4.2.2). Catalysed by phosphoglucomutase: N6H18_13595.
3. D-Glucose 1-phosphate => UDP-glucose. Reaction R00289. No gene is listed for this step.

[CDP-Abe biosynthesis, Glc-1P => CDP-Abe (module M01030, partly present)]
1. D-Glucose 1-phosphate => CDP-glucose. CTP + D-Glucose 1-phosphate <=> Diphosphate + CDP-glucose (R00956, EC 2.7.7.33). Catalysed by glucose-1-phosphate cytidylyltransferase: rfbF (N6H18_03075).
2. CDP-glucose => CDP-4-dehydro-6-deoxy-D-glucose. CDP-glucose <=> CDP-4-dehydro-6-deoxy-D-glucose + H2O (R02426, EC 4.2.1.45). Catalysed by CDP-glucose 4,6-dehydratase: rfbG (N6H18_03085).
3. CDP-4-dehydro-6-deoxy-D-glucose => CDP-4-dehydro-3,6-dideoxy-D-glucose. Reaction R03391 or R03392. No gene is listed for this step.
4. CDP-4-dehydro-3,6-dideoxy-D-glucose => CDP-abequose. Reaction R08711. No gene is listed for this step.

[UDP-GalNAcA biosynthesis, UDP-GlcNAc => UDP-GalNAcA (module M01036, partly present)]
1. UDP-N-acetyl-alpha-D-glucosamine => UDP-N-acetyl-2-amino-2-deoxy-D-glucuronate. UDP-N-acetyl-alpha-D-glucosamine + 2 NAD+ + H2O <=> UDP-N-acetyl-2-amino-2-deoxy-D-glucuronate + 2 NADH + 2 H+ (R00421, EC 1.1.1.136). Catalysed by UDP-N-acetyl-D-glucosamine/UDP-N-acetyl-D-galactosamine dehydrogenase: N6H18_06295.
2. UDP-N-acetyl-2-amino-2-deoxy-D-glucuronate <=> UDP-N-acetyl-D-galactosaminuronic acid. Reaction R08706. No gene is listed for this step.
3. From the substrate of step 1: UDP-N-acetyl-alpha-D-glucosamine <=> UDP-N-acetyl-D-galactosamine. Reaction R00418. No gene is listed for this step.
4. UDP-N-acetyl-D-galactosamine => UDP-N-acetyl-D-galactosaminuronic acid. UDP-N-acetyl-D-galactosamine + 2 NAD+ + H2O <=> UDP-N-acetyl-D-galactosaminuronic acid + 2 NADH + 2 H+ (R06894, EC 1.1.1.-). Catalysed by UDP-N-acetyl-D-glucosamine/UDP-N-acetyl-D-galactosamine dehydrogenase: N6H18_06295.

[Further reactions]
  3-Deoxy-D-manno-octulosonate 8-phosphate => 3-Deoxy-D-manno-octulosonate. 3-Deoxy-D-manno-octulosonate 8-phosphate + H2O <=> 3-Deoxy-D-manno-octulosonate + Orthophosphate (R03350, EC 3.1.3.45). Catalysed by 3-deoxy-D-manno-octulosonate 8-phosphate phosphatase (KDO 8-P phosphatase): N6H18_00625.
  UDP-glucose <=> UDP-alpha-D-galactose (R00291, EC 5.1.3.2). Catalysed by UDP-glucose 4-epimerase: galE (N6H18_09350), galE (N6H18_10045).
  alpha-D-Glucose 6-phosphate <=> D-Fructose 6-phosphate (R13199, EC 5.3.1.9). Catalysed by glucose-6-phosphate isomerase: pgi (N6H18_13240).
  D-Fructose => D-Fructose 6-phosphate. ATP + D-Fructose <=> ADP + D-Fructose 6-phosphate (R00760, EC 2.7.1.4). Catalysed by fructokinase: N6H18_01445, N6H18_05500.

[Modules complete in this genome]
  UDP-Gal biosynthesis, Gal => UDP-Gal (M00554)
  dTDP-L-Rha biosynthesis, Glc-1P => dTDP-L-Rha (M00793)
  UDP-GlcA/GalA biosynthesis, UDP-Glc => UDP-GlcA => UDP-GalA (M00999)
  GDP-Man biosynthesis, Fru-6P => GDP-Man (M01000)
